Xylan Metabolism in an organism or community that the file does not name
Subsystem of GCF_001425355 (apachecolab/GEM-Generation-Pipeline), a genome-scale metabolic model of an organism or community that the file does not name. It holds 5 reactions and 4 genes.
The model file names no subsystems; reactions are grouped by the subsystem or pathway that their identifiers have in BiGG, VMH, KEGG or MetaCyc, so a group may be only a fragment of its pathway.

reaction | equation | compartment | EC | gene rule | PMID
GLCURS1: Alpha-glucuronidase, de-branching xylan | H2O + Xylan (4 backbone units, 1 glcur side chain) <=> D-Glucuronate + Xylotetraose | cytosol | - | WP_055987726.1 | -
XYLOS1: Exo-xylosidase | 3 H2O + Xylotetraose <=> 4 D-Xylose | cytosol | - | WP_055979349.1 or WP_055987838.1 | -
XYLOS2: Exo-xylosidase | 2 H2O + Xylotriose <=> 3 D-Xylose | cytosol | - | WP_055979349.1 or WP_055987838.1 | -
XYLOS3: Exo-xylosidase | H2O + Xylobiose <=> 2 D-Xylose | cytosol | - | WP_055979349.1 or WP_055987838.1 | -
XYLe: Xylanase (endo-acting) (extracellular) | H2O + Xylan (8 backbone units, 2 glcur side chain) => 2 Xylan (4 backbone units, 1 glcur side chain) | extracellular space | - | WP_055987730.1 | -

Genes: WP_055987726.1, WP_055979349.1, WP_055987838.1, WP_055987730.1